One subsystem of C_scindens_ATCC35704 (cumbof/muODE), a genome-scale metabolic model of an organism or community that the file does not name: 5 reactions and 3 genes.

1. ATP:D-glucosamine 6-phosphotransferase, EC 2.7.1.1, 2.7.1.2
   ATP + GLUM → H+ + ADP + D-Glucosamine phosphate  (cytosol)
   Genes: CP036170_1_49

2. D-glucosamine-6-phosphate aminohydrolase (ketol isomerizing), EC 3.5.99.6
   H2O + D-Glucosamine phosphate → NH3 + D-fructose-6-phosphate  (cytosol)
   Genes: CP036170_1_1330

3. D-glucosamine-6-phosphate aminohydrolase (ketol isomerizing), EC 3.5.99.6
   H2O + D-Glucosamine phosphate → NH3 + 6-O-phosphonato-beta-D-fructofuranose  (cytosol)
   Genes: CP036170_1_1330

4. N-Acetyl-D-glucosamine-6-phosphate amidohydrolase, EC 3.5.1.25
   H2O + N-Acetyl-D-glucosamine 6-phosphate → Acetate + D-Glucosamine phosphate  (cytosol)
   Genes: CP036170_1_1982

5. N-Acetyl-D-galactosamine 6-phosphate amidohydrolase, EC 3.5.1.25
   H2O + N-Acetyl-D-galactosamine 6-phosphate ⇌ Acetate + D-Galactosamine 6-phosphate  (cytosol)
   Genes: CP036170_1_1982

Subsystem: chitin derivatives degradation